One subsystem of blankName (saracardoso/Metabolic_Models), a genome-scale metabolic model of Homo sapiens: 1497 reactions.

1. Transport of Myo-Inositol 1-Phosphate, Proton Symport
   H+ [extracellular] + inositol-1-phosphate [extracellular] → H+ [cytosol] + inositol-1-phosphate [cytosol]
   Evidence: PMID 8145081 Closed in the default model.

Boundary reactions, extracellular, closed by default: benzo[a]pyrene; naphthalene; aflatoxin B1; trichloroethene; bromobenzene; 7,12-dimethylbenz[a]anthracene; 4-(n-nitrosomethylamino)-1-(3-pyridyl)-1-butanone; 1-nitronaphthalene; 1,1-dichloroethylene; 1,2-dibromoethane; chylomicron; SMCFA-blood-pool; heptylic acid; undecylic acid; NEFA blood pool in; VLDL; HDL; LDL; HDL remnant; LDL remnant; NEFA blood pool out; phospholipids extracellular pool; PNP; thiamin-P; heme; dihydroneopterin; biocytin; keratan sulfate I, degradation product 1; chondroitin sulfate A (GalNAc4S-GlcA) proteoglycan; chondroitin sulfate C (GalNAc6S-GlcA) proteoglycan; hyaluronan biosynthesis, precursor 1; PA6; n2m2nmasn; disialyl-T antigen; LPL; ADP-ribose; gamma-tocotrienol; chitin-component; 2-acetyl-1-alkyl-sn-glycero-3-phosphocholine; 1-organyl-2-lyso-sn-glycero-3-phosphocholine; 10-formyl-THF; 10-formyl-THF-glu(5); 10-formyl-THF-glu(6); 10-formyl-THF-glu(7); fatty acid pool; (24R)-24,25-dihydroxycalciol; 4-nitrocatechol; 4-hydroxy-tolbutamide; 4-nitrophenyl-sulfate; 5alpha-dihydrotestosterone-sulfate; pentaglutamyl-folate(THF); 6beta-hydroxytestosterone; hexaglutamyl-folate(THF); heptaglutamyl-folate(THF); type III A glycolipid; type IIIAb; N-acetylglucosamine; acetylcholine; sialyl(1,3)-sialyl(2,6)-galactosylgloboside; sialyl(2,3)-sialyl(2,6)-galactosylgloboside; 3,8-LD1; disialylgalactosylgloboside; VI3NeuAc-nLc6Cer; 1-alkyl-2-lysoglycerol-3-phosphocholine; alpha-pinene-oxide; (+)-alpha-pinene; bilirubin-monoglucuronoside; CMP; coumarin; deoxyadenosine; digalactosylceramidesulfate; deoxyinosine; 2,6-dimethylheptanoyl-carnitine; deoxyribose; aflatoxin B1-exo-8,9-epoxide; estrone-glucuronide; III3Fuc-nLc6Cer; glycolipid; fucacgalfucgalacglcgalgluside heparan sulfate; IV3NeuAc,III3Fuc-nLc4Cer; IV3Neu5Ac,III4Fuc-Lc4Cer; fucfuc132galacglcgal14acglcgalgluside heparan sulfate; fucfucfucgalacglc13galacglcgal14acglcgalgluside heparan sulfate; fucfucfucgalacglcgal14acglcgalgluside heparan sulfate; lacto-N-fucopentaosyl-III-ceramide; fucgalfucgalacglcgalgluside heparan sulfate; fucosyl-galactosylgloboside; 6-deoxy-L-galactose; gal-glcnac-gal-globoside; galfuc12gal14acglcgalgluside heparan sulfate; galfucgalacglcgal14acglcgalgluside heparan sulfate; galgalgalthcrm heparan sulfate; (5-L-glutamyl)-L-amino acid; GD1c; GP1c; GP1calpha; GQ1b; GQ1balpha; GT1a; 4-hydroxy-17beta-estradiol; umbelliferone; 6-hydroxypaclitaxel; IDP; leukotriene A4; maltose; maltotriose; 3-mercaptolactate-cysteine-disulfide; nifedipine; hydroxy-nifedipine; 9-O-acetylated-GD3; 9-O-acetylated-GT3; hydroxide; (1R,2S)-naphthalene 1,2-oxide; [protein]-L-lysine; perillyl alcohol; sphingosylphosphorylcholine; starch structure 1; starch structure 2; D-tagatose; paclitaxel; thymine; tolbutamide; trehalose; 3,5,3-triiodothyronine-4-sulfate; testosterone sulfate; tyramine-O-sulfate; 12-hydroxydodecanoic acid; 14-hydroxytetradecanoic acid; 16-hydroxyhexadecanoic acid; 19-hydroxytestosterone; galactosylglycerol; maltodecaose; phenylacetylglycine; itaconate; ADP-glucose; ADP-mannose; D-ribulose; hyodeoxycholate; glycodeoxycholate; 4-nitrophenyl-phosphate; 5-L-gamma-glutamyl; agmatine; G00032; G00086; N-acetyl-D-mannosamine; spermine dialdehyde; G00040; G00079; G00082; G00083.

Boundary reactions, extracellular, closed by default: V3(NeuAc)2-Gb5Cer; glcnac-alpha-1,4-core 2; eumelanin; core 5; core 7; core 8; 4-hydroxyretinoic acid; dolichol; albumin; Fatty Acid 9-Cis-Retinol; ceramide-1P pool; (4Z,7Z,10Z,13Z,16Z)-DPA; Ley Glycolipid; Leb Glycolipid; glycogenin G4G7; Glycogen, Structure 4 (Glycogenin-1,6-{2[1,4-Glc], [1,4-Glc]}); Glycogen, Structure 5 (Glycogenin-2[1,4-Glc]); (6Z,9Z)-octadecadienoic acid; (6Z,9Z,12Z,15Z,18Z,21Z)-THA; (9Z,12Z,15Z,18Z,21Z)-TPA; (6Z,9Z,12Z,15Z,18Z)-TPA; (9Z,12Z,15Z,18Z)-TTA; cholest-5-ene-3beta,7alpha,25-triol; 6-[(1S,2R)-1,2-dihydroxy-3-triphosphooxypropyl]-7,8-dihydropterin; glycerone; dTMP; dTTP; isomaltose; 3-keto-beta-D-galactose; lactose-6-phosphate; gamma-glutamyl-beta-cyanoalanine; gamma-glutamyl-3-aminopropiononitrile; GM1; prostaglandin H2; prostaglandin I2; dTDP; L-3-cyanoalanine; antichymotrypsin; antitrypsin; apoA1; fibrinogen; haptoglobin; plasminogen; prothrombin; MAM00186s; chitobiose; prostaglandin B1; prostaglandin C1; prostaglandin C2; prostaglandin G2; malonyl-CoA; eicosanoyl-CoA; CoA; 3-oxodocosanoyl-CoA; spermine monoaldehyde; spermidine monoaldehyde 2; spermidine dialdehyde; spermidine monoaldehyde 1; maltopentaose; beta-casomorphin; beta-casomorphin (1-6); neocasomorphin; neocasomorphin (1-5); apelin-13; apelin-(1-12); maltoheptaose; maltononaose; 2,3-cyclic-UMP; 3-UMP; kinetensin; kinetensin 1-7; kinetensin 1-8; neuromedin N; neuromedin N(1-4); kinetensin 1-3; kinetensin 4-8; N-acetyl-seryl-aspartyl-lysyl-proline; N-acetyl-seryl-aspartate; lysyl-proline; hypochlorite; UDP-galactose; D-galactosyl-N-acylsphingosine; alloxan; alpha-CEHC-glucuronide; 3-carboxy-alpha-chromanol; Sebacoyl Carnitine; Adipoyl Carnitine; Suberyl Carnitine; Lauroyl Carnitine; Tetradecadienoyl Carnitine; D-alanyl-D-alanine; Beta-Glucans; Beta Glucan-Glycocholate Complex; Beta Glucan-Taurocholic Acid Complex; Beta Glucan-Taurodeoxycholic Acid Complex; Glycyl-Glycine; Glycylsarcosine; Gums; Guar Gum-Deoxyxholic Acid Complex; Guar Gum-Glycocholate Complex; Guar Gum-Taurocholic Acid Complex; Leucyl-Glycine; Pectin; Pectin-Deoxycholic Acid Complex; Pectin-Glycocholate Complex; Pectin-Taurocholic Acid Complex; Psyllium; Psillium-Glycocholic Acid Complex; Psyllium-Taurocholic Acid Complex; Psyllium-Taurodeoxycholic Acid Complex; S-Sulfo-L-Cysteine; cysteamine; dephospho-CoA; hypotaurine; phosphopantetheine; pantetheine; AICAR; N-carbamoyl-L-aspartate; 3-ureidopropionate; xanthosine-5-phosphate; 3-Methyl-Thio-Propionate; 2-oxoadipate; 3-ureidoisobutyrate; dihydrothymine; Acetyl-L-Lysine; Acetyl-Threonine; 2-Hydroxyadipic Acid; 19-Hydroxyandrost-4-Ene-3,17-Dione; biliverdin; N-acetylmethionine; lipoxin B4; N-acetyl-L-alanine; N-acetyl-L-asparagine; 5,12,20-TriHETE; (9E)-octadecenoylcarnitine; N-formimino-L-glutamate; homocarnosine; 20-COOH-LTB4; 20-OH-LTB4; inositol-1-phosphate; N-acetyl-L-aspartate; N-(omega)-hydroxyarginine; saccharopine; Cia-5,8, Tetradecadienoic Acid; threonate; 1-Vaccenoyl-Cholesterol, Cholesterol-Ester (18:1, Delta 11); 1-Linoleoyl-Cholesterol, Cholesterol-Ester (18:2, Delta 9, 12); 1-Gamma-Linolenoyl-Cholesterol, Cholesterol-Ester (18:3, Delta 6, 9, 12); Cholesteryl Arachidonate, Cholesterol-Ester (20:4, Delta 5,8,11,14); 1-Timnodnoyl-Cholesterol, Cholesterol-Ester (20:5, Delta 5,8,11,14,17).

Boundary reactions, extracellular, closed by default: Cholesteryl Docosahexanoate, Cholesterol-Ester (22:6, Delta 4,7,10,13,16,19); Acetyl Isoleucine (Chemspider Id: 9964364); N-Acetylleucine; Acetylhomoserine; Phenylacetylglycine_phacgly; N-acetyl-L-glutamate; Glycerol 2-Phosphate; L-cysteate; OAA; Phenyllactate; P-Cresol; P-Cresol Sulfate; L-Prolinylglycine; Alanyl-Arginyl-Cysteine; Alanyl-Arginyl-Glycine; Alanyl-Asparaginyl-Leucine; Alanyl-Glycyl-Lysine; Alanyl-Histidyl-Alanine; Alanyl-Lysine-Threonine; Arginyl-Alanyl-Alanine; Arginyl-Alanine-Phenylalanine; Arginyl-Alanyl-Threonine; Arginyl-Arginine; Arginyl-Arginyl-Lysine; Arginyl-Arginyl-Metheonine; Arginyl-Cystinyl-Glycine; Arginyl-Cystinyl-Serine; Arginyl-Glutamyl-Glutamate; Arginyl-Glutamyl-Proline; Arginyl-Glycyl-Glycine; Arginyl-Histidyl-Threonine; Arginyl-Leucyl-Phenylalanine; Arginyl-Lysyl-Aspartate; Arginyl-Phenylalanine-Arginine; Arginyl-Prolyl-Methionine; Arginyl-Prolyl-Threonine; Arginyl-Seryl-Serine; Argtyrval; Arginyl-Valyl-Cysteine; Arginyl-Valyl-Tryptophan; Asparaginyl-Asparaginyl-Arginine; Asparaginyl-Cysteinyl-Cysteine; Asparaginyl-Methionyl-Proline; Asparaginyl-Phenylalanyl-Aspartate; Asparaginyl-Phenylalanyl-Cysteine; Asparaginyl-Tyrosyl-Glycine; Asparaginyl-Tyrosyl-Phenylalanine; Asparaginyl-Tyrosyl-Threonine; Asparaginyl-Alanyl-Arginine; Aspartyl-Asparaginyl-Glutamate; Aspartyl-Glutamate; Aspartyl-Glutamyl-Proline; Aspartyl-Glutamyl-Tryptophan; Aspartyl-Histidyl-Cysteine; Aspartyl-Histidyl-Proline; Aspartyl-Lysyl-Glutamate; Aspartyl-Lysyl-Histidine; Aspartyl-Methionyl-Aspartate; Aspartyl-Prolyl-Lysine; Aspartyl-Valyl-Asparagine; Cystyl-Asparaginyl-Methionine; Cystyl-Aspartyl-Phenylalanine; Cystyl-Cysteine; Cystyl-Glutaminyl-Methionine; Cystyl-Glutamyl-Histidine; Cystyl-Glutamyl-Tryptophan; Cystyl-Leucyl-Threonine; Cystyl-Seryl-Methionine; Cystyl-Tyrosyl-Asparagine; Glutaminyl-Asparaginyl-Glutamine; Glutaminyl-Histidyl-Histidine; Glutaminyl-Histidyl-Lysine; Glutaminyl-Lysyl-Lysine; Glutaminyl-Lysyl-Tryptophan; Glutaminyl-Prolyl-Glutamate; Glutaminyl-Tryptophanyl-Glutamate; Glutaminyl-Tyrosyl-Leucine; Glutaminyl-Arginyl-Leucine; Glutaminyl-Asparaginyl-Leucine; Glutamyl-Glutamate; Glutamyl-Isoleucyl-Lysine; Glutamyl-Leucine; Glutamyl-Methionine; Glutamyl-Methioninyl-Histidine; Glutamyl-Threonine; Glutamyl-Threonyl-Lysine; Glutamyl-Tryptophanyl-Alanine; Glycyl-Histidyl-Asparagine; Glycyl-Histidyl-Lysine; Glycyl-Lysyl-Cysteine; Glycyl-Lysyl-Phenylalanine; Glycyl-Tyrosyl-Lysine; Glycyl-Valyl-Histidine; Histidyl-Arginyl-Cysteine; Histidyl-Arginyl-Serine; Histidyl-Aspartate; Histidyl-Cystyl-Cysteine; Histidyl-Glutaminyl-Alanine; Histidyl-Glutamate; Histidyl-Glutamyl-Glutamine; Histidyl-Lysyl-Lysine; Histidyl-Histidyl-Lysine; Histidyl-Lysyl-Alanine; Histidyl-Lysyl-Glutamate; Histidyl-Lysyl-Isoleucine; Histidyl-Lysyl-Threonine; Histidyl-Lysyl-Valine; Histidyl-Methionine; Histidyl-Methionyl-Glutamine; Histidyl-Phenylalanyl-Arginine; Histidyl-Prolyl-Lysine; Histidyl-Tryptophanyl-Histidine; Isoleucyl-Arginyl-Isoleucine; Isoleucyl-Asparaginyl-Histidine; Isolecyl-Aspartate; Isolecyl-Glutaminyl-Glutamate; Isolecyl-Glycyl-Arginine; Isolecyl-Prolyl-Lysine; Isolecyl-Seryl-Arginine; Isolecyl-Tryptophanyl-Tyrosine; Leucyl-Alanyl-Arginine; Leucyl-Asparaginyl-Aspartate; Leucyl-Aspartyl-Lysine; Leucyl-Leucyl-Tryptophan; Leucyl-Proline; Leucyl-Prolyl-Arginine; Leucyl-Seryl-Tryptophan; Leucyl-Tryptophan; Leucyl-Tryptophanyl-Arginine; Leucyl-Tyrosyl-Tyrosine; Leucyl-Valine; Lysyl-Arginyl-Leucine; Lysyl-Cysteinyl-Histidine; Lysyl-Glutaminyl-Phenylalanine; Lysyl-Glutamyl-Glutamate; Lysyl-Lysyl-Lysine; Lysyl-Phenylalanyl-Isoleucine; Lysyl-Tryptophanyl-Arginine; Lysyl-Tyrosyl-Isoleucine; Lysyl-Valyl-Phenylalanine; Lysyl-Valyl-Tryptophan; Methionyl-Arginyl-Leucine; Methionyl-Asparaginyl-Tyrosine; Methionyl-Glutaminyl-Tyrosine; Methionyl-Glycyl-Arginine; Methionyl-Histidyl-Lysine; Methionyl-Methionyl-Isoleucine; Methionyl-Phenylalanyl-Arginine; Methionyl-Tryptophanyl-Phenylalanine; Phenylalanyl-Asparaginyl-Methionine.

Boundary reactions, extracellular, closed by default: Phenylalanyl-Aspartate; Phenylalanyl-Glutaminyl-Phenylalanine; Phenylalanyl-Leucine; Phenylalanyl-Leucyl-Aspartate; Phenylalanyl-Leucyl-Histidine; Phenylalanyl-Lysyl-Alanine; Phenylalanyl-Lysyl-Proline; Phenylalanyl-Phenylalanine; Phenylalanyl-Phenylalaninyl-Asparagine; Phenylalanyl-Phenylalaninyl-Threonine; Phenylalanyl-Prolyl-Arginine; Phenylalanyl-Seryl-Tryptophan; Phenylalanyl-Threonyl-Lysine; Phenylalanyl-Tryptophanyl-Leucine; Phenylalanyl-Tyrosine; Phenylalanyl-Tyrosinyl-Glutamine; Phenylalanyl-Tyrosinyl-Lysine; Prolyl-Arginyl-Aspartate; Prolyl-Arginyl-Cysteine; Prolyl-Asparaginyl-Cysteine; Prolyl-Cysteine; Prolyl-Glutaminyl-Proline; Prolyl-Glutamatsyl-Lysine; Prolyl-Histidine; Prolyl-Leucyl-Arginine; Prolyl-Lysyl-Proline; Prolyl-Phenylalanine; Prolyl-Prolyl-Arginine; Prolyl-Prolyl-Proline; Prolyl-Tryptophanyl-Lysine; Prolyl-Tryptophanyl-Threonine; Prolyl-Valyl-Glutamine; Seryl-Arginyl-Alanine; Seryl-Arginyl-Tryptophan; Seryl-Cysteinyl-Arginine; Seryl-Glycyl-Glutamate; Seryl-Lysyl-Histidine; Seryl-Phenylalanyl-Lysine; Seryl-Tryptophanyl-Histidine; Threonyl-Arginyl-Tyrosine; Threonyl-Asparaginyl-Tyrosine; Threonyl-Glutaminyl-Glutamate; Threonyl-Glutaminyl-Tyrosine; Threonyl-Histidinyl-Histidine; Threonyl-Isoleucyl-Arginine; Threonyl-Methionyl-Arginine; Threonyl-Phenylalanyl-Arginine; Threonyl-Seryl-Arginine; Threonyl-Threonyl-Arginine; Threonyl-Tyrosyl-Methionine; Tryptophanyl-Alanyl-Proline; Tryptophanyl-Arginyl-Alanine; Tryptophanyl-Aspartyl-Aspartate; Tryptophanyl-Glutaminyl-Glutamine; Tryptophanyl-Glutamyl-Glycine; Tryptophanyl-Glutamyl-Leucine; Tryptophanyl-Glutamyl-Proline; Tryptophanyl-Glutamyl-Tyrosine; Tryptophanyl-Glycyl-Leucine; Tryptophanyl-Glycyl-Phenylalanine; Tryptophanyl-Glycyl-Valine; Tryptophanyl-Histidyl-Methionine; Tryptophanyl-Isoleucyl-Lysine; Tryptophanyl-Isoleucyl-Tryptophan; Tryptophanyl-Leucyl-Valine; Tryptophanyl-Lysine; Tryptophanyl-Methionyl-Arginine; Tryptophanyl-Methionyl-Valine; Tryptophanyl-Phenylalanine; Tryptophanyl-Prolyl-Glycine; Tryptophanyl-Prolyl-Leucine; Tryptophanyl-Prolyl-Valine; Tryptophanyl-Seryl-Tyrosine; Tryptophanyl-Threonyl-Glutamate; Tryptophanyl-Threonyl-Isoleucine; Tryptophanyl-Threonyl-Tyrosine; Tryptophanyl-Tyrosyl-Glutamine; Tryptophanyl-Tyrosyl-Tyrosine; Tryptophanyl-Valyl-Aspartate; Tyrosyl-Alanine; Tyrosyl-Alaninyl-Phenylalanine; Tyrosyl-Arginyl-Glutamate; Tyrosyl-Arginyl-Serine; Tyrosyl-Aspartyl-Arginine; Tyrosyl-Cysteinyl-Glycine; Tyrosyl-Cysteinyl-Threonine; Tyrosyl-Glutamate; Tyrosyl-Leucyl-Arginine; Tyrosyl-Phenylalanyl-Tyrosine; Tyrosyl-Threonine; Tyrosyl-Tryptophanyl-Phenylalanine; Tyrosyl-Tyrosine; Tyrosyl-Valyl-Methionine; Valyl-Arginyl-Glycine; Valyl-Histidyl-Asparagine; Valyl-Leucyl-Phenylalanine; Valyl-Lysyl-Tyrosine; Valyl-Phenylalanyl-Arginine; Valyl-Prolyl-Tryptophan; Valyl-Seryl-Arginine; Valyl-Tryptophanyl-Phenylalanine; Valyl-Tryptophanyl-Valine; Valyl-Valine; Tryptophanyl-Glycyl-Aspartate; Hexanoate (N-C6:0); core 4; de-Fuc form of PA6 (wo peptide linkage); cis-aconitate; O-methylhippurate; glycogenin G4G4; 5beta-cholestane-3alpha,7alpha,26-triol; 7alpha,12alpha-dihydroxycholest-4-en-3-one; Glycylleucine; Glycyl-Phenylalanine; Glycylproline; D-glucarate; maltohexaose; 2-methylbutyrylglycine; 3-methylcrotonoylglycine; N-Acetyl-Tyrosine; Vanil-Lactate; N-Acetylvanilalanine; 2-Hydroxy-3-Methyl-Valerate; 2-Methyl-3-Hydroxy-Butyrate; 3-Methyl-Glutaconate; 3-Methyl-Glutarate; Propionyl-Glycine; Mevalonate-Lactone; Tiglyl Glycine; Glutaconate; 3-Hydroxyisovaleric Acid; 3-Hydroxy-Adipate; 3-Hydroxy-Sebacic Acid; 3-Hydoxy-Suberic Acid; 5-Hydroxyhexanoic Acid; 7-Hydroxy-Octanoate; Ethylmalonic Acid; Hexanoyl-Glycine; Methyl-Succinate; Suberyl-Glycine; 7Z,10Z-Hexadecadienoic Acid; (Z,Z,Z)-7,10,13-Hexadecatrienoic Acid; Trans-Delta-2-Heptadecanoic Acid; Trans,Cis,Cis-2,11,14-Eicosatrienoic Acid; 5,8,11,14,17-Eicosapentenoic Acid; isobutyrylglycine; succinate semialdehyde; 16alpha-hydroxydehydroepiandrosterone; 2-hydroxyestradiol-17beta; 2-methoxyestrone.

Boundary reactions, extracellular, closed by default: cholesterol-ester-palm; 15-deoxy-prostaglandin J2; tryptamine; N-methylsalsolinol; S-adenosylmethioninamine; apoB100; apoC1; apoC2; apoC3; 4-S-Glutathionyl-5,6-Dihydroxyindoline; 5-S-Cysteinyldopamine; 6,7-dihydroxy-1,2,3,4-tetrahydroisoquinoline; 1,2-dehydrosalsolinol; GD3; CMP-N-acetylneuraminate; GD2; GD1a; 5-S-Cysteinylglycine Dopa; 5-S-cysteinyldopa; GA1; Ganglioside Gm1; GM1b; GD1b; GT1b; 3-Dehydrochenodeoxychollyc acid; 7oxo-3alpha-hydroxy-5beta-cholan-24-oic acid; 3-Dehydrocholic acid; 3oxo-7alpha,12alpha-Dihydroxy-5beta-cholan-24-oic acid; 3-dehydro-Deoxycholate; 3-dehydro-Lithocholate; Cholic acid-24glucuronide, CA-24G; Cholic acid 3-sulfate; Chenodeoxycholic acid-24glucuronide, CDCA-24G; Chenodeoxycholic acid-3glucuronide, CDCA-3G; Deoxycholic acid-24glucuronide, CDA-24G; Deoxycholic acid-3glucuronide, CDA-3G; Deoxycholic acid 3-sulfate; Glycocholic acid 3-sulfate; Glycochenodeoxycholic acid 3-sulfate; Glycodeoxycholic acid 3-sulfate; Glycoursodeoxycholic acid 3-sulfate; Hyocholic acid-24glucuronide, HCA-24G; Hyocholic acid-6glucuronide, HCA-6G; Hyodeoxycholic acid-24glucuronide, HDCA-24G; Hyodeoxycholic acid-6glucuronide, HDCA-6G; Hyocholic acid; gamma-Muricholate; Lithocholic acid-24glucuronide, CDCA-24G; Lithocholic acid-3glucuronide, CDCA-3G; Lithocholic acid 3-sulfate; Taurocholic acid 3-sulfate; Taurochenodeoxycholic acid 3-sulfate; Taurodeoxycholic acid 3-sulfate; Taurohyocholic acid; N-(3alpha,6alpha,7alpha-Trihydroxy-5beta-cholan-24-oyl)taurine; Tauroursodeoxycholic acid 3-sulfate; 12-HT or M-VI, 12-hydroxy tacrolimus; 13,31-O-Didesmethyl-tacrolimus; 13-O-desmethyl tacrolimus, 13-DMT or M-I; 1,4-Dihydroxy-midazolam; 13,15-O-didesmethyl tacrolimus; 15,31-O-Didesmethyl-tacrolimus; 15-DMT or M-III, 15-O-desmethyl tacrolimus; 1-hydroxy S-ibuprofen; 1-hydroxy S-ibuprofen-glucuronide; 1'-OH-midazolam-glucuronide; 1'-OH-midazolam; 2-hydroxy-atorvastatin-acid / ortho-hydroxy-atorvastatin acid; 2-hydroxy-atorvastatin-acyl-glucuronide; 2-hydroxy-atorvastatin-lactone / ortho-hydroxy-atorvastatin lactone; 2-hydroxy-atorvastatin-lactone-glucuronide; 2-hydroxy-R-ibuprofen; 2-hydroxy-S-ibuprofen; 2-hydroxy S-ibuprofen-glucuronide; 31-DMT or M-II, 31-O-desmethyl tacrolimus; 3'-alpha,5'beta-dihydroxy-pravastatin / 3'-alpha5'beta6'beta-trihydroxy pravastatin; 3',5'-dihydrodiol-simvastatin-lactone form; 3-hydroxy R-ibuprofen; 3-hydroxy S-ibuprofen; 3-hydroxy S-ibuprofen-glucuronide; 3''-hydroxy-lovastatin acid form; 3'-S-hydroxy-pravastatin; 3'-S-hydroxy-pravastatin-tetranor; 3'-hydroxy-simvastatin-acid form; 3-alpha-iso-pravastatin; 3-hydroxy-acetaminophen; 4-beta-OH-gliclazide; 4-hydroxy-atorvastatin-acid / para-hydroxy-atorvastatin acid; 4-hydroxy-atorvastatin-lactone / para-hydroxy-atorvastatin lactone; 4-OH-midazolam-glucuronide; 4-OH-midazolam; 3-keto-5,6,-dihydroxy-pravastatin; 5,6-epoxy-3-alpha-iso-pravastatin; 5-hydroxy-fluvastatin; 5-hydroxy-fluvastatin-glucuronide; 6-alpha-OH-gliclazide; 6-beta-OH-gliclazide; 6-beta-OH-gliclazide-glucuronide; 6'-beta-carboxy-simvastatin-acid form; 6-epipravastatin; 6'-beta-hydroxy-lovastatin lactone form; 6'-beta-hydroxy-methyl-simvastatin-acid form; 6'-beta-hydroxy simvastatin acid; 6'-exomethylene-lovastatin-acid form; 6'-exomethylene-lovastatin lactone form; 6-hydroxy-fluvastatin; 6-hydroxy-fluvastatin-glucuronide; 7-alpha-OH-gliclazide; 7-beta-OH-gliclazide; 7-beta-OH-gliclazide-glucuronide; 7-hydroxy-3-alpha-iso-pravastatin; acetaminophen/paracetamol; Acetaminophen glucuronide; acetaminophen-glutathione-conjugate; AM19 (cyclosporine); AM1A4N (cyclosporine); AM1Ac (cyclosporine); AM1A (cyclosporine); AM1AL (cyclosporine); AM1c4N9 (cyclosporine); AM1c9 (cyclosporine); AM1c (cyclosporine); AM1c-glucuronide (cyclosporine); AM1 (cyclosporine); AM4N9 (cyclosporine); AM4N (cyclosporine); AM9 (cyclosporine); atorvastatin-acid; atorvastatin-lactone; R-carboxy ibuprofen; S-carboxy ibuprofen; S-carboxy ibuprofen glucuronide; carboxy-gliclazide; cerivastatin; cerivastatin-M1; cerivastatin-M23; cerivastatin-M24; cyclosporine; cyclosporine-sulphate; cysteine-conjugate-acetaminophen; deoxy-fluvastatin-dinor; N-desisopropyl-fluvastatin; dehydro-gliclazide; 31-O-Desmethyl,19-Hydroxy,37, 39-Epoxy-tacrolimus; fluvastatin; des-isopropyl-dihydro-fluvastatin-tetranor; des-isopropyl-dihydro-fluvastatin-tetranor-glucuronide; glucuronide-conjugate of 3-methoxy-acetaminophen; Gliclazide; glucuronide-thiomethyl-acetaminophen conjugate; ibuprofen-R; ibuprofen-S; ibuprofen acyl glucuronide; 3'-hydroxy-iso-delta-4',5'-hydroxy acid form of lovastatin.

Boundary reactions, extracellular, closed by default: Losartan-E3174/ losartan-M6; Losartan; Losartan-N1-glucuronide; Losartan-M1; Losartan-M2; Losartan-M4 (glucuronide derivative); Losartan-M5; Losartan-N2-glucuronide / Losartan-M7; lovastatin lactone form; Midazolam; Midazolam-glucuronide; acetaminophen-mercapturate-conjugate/N-acetyl-cysteine-acetaminophen; Methyl-hydroxy-gliclazide; N-desmethyl-rosuvastatin; acid metabolite of nifedipine; lactone form of nifedipine; Nitropyridine metabolite of nifedipine; hydroxy metabolite of nifedipine; oxypurinol-1-riboside; oxypurinol-7-riboside; des-isoproylpropionic-acid-fluvastatin; pitavastatin; pitavastatin-lactone; pitavastatin-M3; pravastatin glucuronide; rosuvastatin; rosuvastatin-5S-lactone; sulphate-conjugate-3-methoxy-acetaminophen; simvastatin lactone form; simvastatin dihydroxy acid form; sulphate-conjugate of thiomethyl-acetaminophen; sulphate-conjugate-acetaminophen; Tacrolimus; taurine conjugate of S-ibuprofen; threo-isomer of fluvastain; trans-lactone-fluvastatin; Torasemide; Torasemide-M1; Torasemide-M3; Torasemide-M5; triol metabolite of pravastatin; thiomethyl-sulphoxide-acetaminophen-glucuronide; thiomethyl-sulphoxide-acetaminophen-sulphate; 1-alpha,25-dihydroxyvitamin D2; 1,2-diacylglycerol-chylomicron pool; fatty acid-chylomicron pool; 1-acylglycerol-chylomicron pool; 1,2-diacylglycerol-VLDL pool; fatty acid-VLDL pool; 1-acylglycerol-VLDL pool; fatty acid-uptake pool; (11Z,14Z)-eicosadienoic acid; (13Z)-octadecenoic acid; (7Z)-octadecenoic acid; (7Z)-tetradecenoic acid; 10,13,16,19-docosatetraenoic acid; 7-palmitoleic acid; 9-heptadecylenic acid; nonadecylic acid; tridecylic acid; ximenic acid; bile-PC pool; carbonate; 20-hydroxy-arachidonate; steroids; xenobiotics; 1,2-diacylglycerol-LD-PC pool; N-formyl-L-glutamate; dehydrocholic acid; omega-muricholic acid; taurohyocholic acid; glycohyocholic acid; glycohyodeoxycholic acid; glycodehydrocholic acid; hyocholic acid; tauro-omega-muricholic acid; taurodehydrocholic acid; tauro-hyodeoxycholic acid.

Boundary reactions, extracellular, both ways: TAG-extraction; propanoate; butyrate; valeric acid; hexanoic acid; octanoic acid; nonanoic acid; decanoic acid; glucose; linoleate; linolenate; phytanic acid; histidine; isoleucine; leucine; lysine; methionine; phenylalanine; threonine; tryptophan; valine; H2O; O2; chylomicron remnant; VLDL remnant; CO2; alanine; asparagine; glutamine; tyrosine; cysteine; arginine; glycine; proline; serine; aspartate; glutamate; Pi; NH3; sulfate; urate; Fe2+; HCO3-; H+; choline; ethanolamine; glycerol; acetate; ornithine; sulfite; methylimidazoleacetic acid; 4-aminobutyrate; dopamine; noradrenaline; 5-hydroxy-L-tryptophan; adrenaline; Fe3+; D-aspartate; D-alanine; ethanol; 5-formyl-THF; lactose; H2S; 1-methylnicotinamide; thiamin-PPP; biotin; heparan sulfate proteoglycan; keratan sulfate I; keratan sulfate II (core 2-linked); keratan sulfate II (core 4-linked); chondroitin sulfate B - dermatan sulfate (IdoA2S-GalNAc4S) proteoglycan; chondroitin sulfate D (GlcNAc6S-GlcA2S) proteoglycan; chondroitin sulfate E (GalNAc4,6diS-GlcA) proteoglycan; hyaluronate; de-Fuc form of PA6; sialyl-Tn antigen; estradiol-17beta 3-glucuronide; sarcosine; acetoacetate; pyruvate; (R)-3-hydroxybutanoate; L-lactate; D-lactate; mannose; xylitol; fructose; galactose; nicotinate; riboflavin; pyridoxine; pantothenate; folate; retinol; iodide; nitrite; chloride; alpha-tocopherol; alpha-tocotrienol; gamma-tocopherol; ITP; dITP; ascorbate; thiamin; hydrogen-cyanide; homoserine; leukotriene F4; oxalate; lipoic acid; glucosamine; selenate; citrulline; D-xylose; glycophosphatidylinositol-(GPI)-anchored-protein-precursor; 13-cis-retinoyl-glucuronide; 24R,25-dihyoxyvitamin D2; 25-hydroxyvitamin D2; calcidiol; 2-hydroxybutyrate; 2-methylcitrate; 3,4-dihydroxyphenylethyleneglycol; L-dopa; cGMP; L-3-amino-isobutanoate; D-3-amino-isobutanoate; 4-hydroxy-debrisoquine; 4-hydroxyphenylacetate; isocaproic-aldehyde; 4-pyridoxate; 5-alpha-dihydrotestosterone; 5alpha-dihydrotestosterone-glucuronide; pentaglutamyl-folate(DHF); 5-hydroxy-omeprazole; 5-methyl-THF; hexaglutamyl-folate(DHF); heptaglutamyl-folate(DHF); L-arabitol; acetaldehyde; acetone; adenine; adenosine; ADP; ADP-ribose-2-phosphate; etiocholan-3alpha-ol-17-one 3-glucuronide; AKG; beta-alanine; aldosterone; AMP; androsterone; androsterone-glucuronide; antipyrine.

Boundary reactions, extracellular, both ways: 20alpha-hydroxy-4-pregnen-3-one; aquacob(III)alamin; L-arabinose; bilirubin-bisglucuronoside; bilirubin; cAMP; beta-carotene; (-)-trans-carveol; cys-gly; cholate; glycocholate; taurocholate; glycochenodeoxycholate; taurochenodeoxycholate; cholesterol; citrate; CO; creatine; cytosine; L-carnitine; cortisol; corticosterone; cytidine; deoxycytidine; debrisoquin; deoxyguanosine; dehydroascorbic acid; dehydroepiandrosterone sulfate; dihydrofolate; edaravone; dopamine-3-O-sulfate; deoxyuridine; ebastine; hydroxylated-ebastine; estradiol-17beta; 16-glucuronide-estriol; estrone 3-sulfate; formate; galgalfucfucgalacglcgalacglcgal14acglcgalgluside heparan sulfate; globoside; GD1beta; GDP; betaine; glycerate; GMP; guanosine; GSSG; GSH; GTP; guanine; H2O2; hypoxanthine; IMP; inositol; inosine; cystine; leukotriene B4; leukotriene C4; LTD4; leukotriene E4; limonene; methanol; L-metanephrine; methylglyoxal; NAD+; NADP+; nicotinamide; NO; norepinephrine sulfate; O2-; omeprazole; phenylacetylglutamine; progesterone; prostaglandin D2; prostaglandin E1; prostaglandin E2; prostaglandin F2alpha; pyridoxamine; pyridoxal; ribitol; retinoate; retinoyl-glucuronide; ribose; (S)-3-sulfolactate; sphinganine-1-phosphate; sphingosine-1-phosphate; serotonin; succinate; sucrose; taurine; thiocyanate; THF; thymidine; thyroxine; triiodothyronine; testosterone; testosterone glucuronide; thiosulfate; thromboxane A2; UDP; UMP; uracil; urea; uridine; UTP; vitamin D2; vitamin D3; XTP; estriol; etiocholanolone; D-ornithine; D-arginine; creatinine; glucose-1,6-bisphosphate; L-iduronic acid; D-glucitol; G00022; orotate; pyridoxal-phosphate; xanthurenate; homovanillate; n5m2masn; coproporphyrin I; coproporphyrin III; gpi_sig; dgpi_prot heparan sulfate; dem2emgacpail_prot heparan sulfate; 3-deoxy-D-glycero-D-galacto-2-nonulosonic acid; mem2emgacpail_prot heparan sulfate; m3gacpail_prot heparan sulfate; spermine; glycogen; adrenic acid; eicosanoate; arachidonate; ATP; DPA; DHA; 1,2-diacylglycerol-LD-TAG pool; dihomo-gamma-linolenate; omega-3-arachidonic acid; elaidate; (S)-Glycerate; palmitate; palmitolate; cerotic acid; histamine; margaric acid; lignocerate; gamma-linolenate.

Boundary reactions, extracellular, both ways: 2-lysolecithin pool; 1-acylglycerol-3P pool; nervonic acid; stearate; oleate; PC-LD pool; PE-LD pool; PG-CL pool; Phytanate; PS-LD pool; pentadecylic acid; retinyl-ester; stearidonic acid; TAG-VLDL pool; EPA; myristic acid; cis-vaccenic acid; cholesterol-ester pool; cholest-5-ene-3beta,7alpha,24(S)-triol; cholest-5-ene-3beta,7alpha,27-triol; 4-aminobutanal; CTP; dGMP; dGTP; DHAP; FAD; formaldehyde; glucose-1-phosphate; 3-ketolactose; uroporphyrinogen I; coproporphyrinogen I; GM2; PRPP; UDP-glucose; CDP; Chenodeoxycholate; taurolithocholate; glycolithocholate; tauroursodeoxycholate; glycoursodeoxycholate; sulfochenodeoxycholate; lithocholate; ursodeoxycholate; sulfoglycolithocholate; sulfotaurolithocholate; reverse triiodthyronine; prostaglandin A1; prostaglandin A2; prostaglandin B2; prostaglandin E3; prostaglandin F1alpha; hypothiocyanite; Cyanosulfurous Acid Anion; Cyanate; nitryl-chloride; gamma-CEHC-glucuronide; gamma-carboxyethyl-hydroxychroman; ceramide pool; hepoxilin A3; 3-Hydroxy Butyryl Carnitine; 3-Hydroxydodecanoylcarnitine; 3-Hydroxydecanoylcarnitine; 3-Hydroxyhexadecenoylcarnitine; 3-Hydroxyhexadecanoylcarnitine; 3-Hydroxy-Isovaleryl Carnitine; 3-Hydroxyoctadecadienoylcarnitine; 3-Hydroxyoctadecanoyl Carnitine; 3-Hydroxy-Tetradecanoyl Carnitine; 3-Hydroxy Tetradecenoyl-7-Carnitine; 3-Hydroxy Trans7,10-Hexadecadienoyl Carnitine; 3-Hydroxy Trans5,8Tetradecadienoyl Carnitine; Decanoyl Carnitine; Dodecanedioyl Carnitine; Hexadecanedioic Acid Mono-L-Carnitine Ester; Malonyl Carnitine; O-butanoylcarnitine; Succinyl Carnitine; Tiglyl Carnitine; Glutaryl Carnitine; Hexanoyl Carnitine; L-octanoylcarnitine; cis-erucic acid; behenic acid; Docosanedioicacid; Isovaleryl Carnitine; trans-4-hydroxy-L-proline; carnosine; 3alpha,12alpha-dihydroxy-5beta-cholanate; Leucylleucine; taurodeoxycholate; FMN; ubiquinone; ubiquinol; 4-hydroxyphenylpyruvate; 3-methyl-2-oxobutyrate; 2-oxo-3-methylvalerate; 4-methyl-2-oxopentanoate; 5-methylthioadenosine; 5-oxoproline; SAH; anthranilate; 2-phospho-D-glycerate; 5-hydroxyindoleacetate; phosphocholine; L-cystathionine; dCMP; dimethylglycine; ethanolamine-phosphate; sn-glycerol-3-PC; glyceraldehyde; guanidinoacetate; homocysteine; isocitrate; 4-hydroxy-2-quinolinecarboxylic acid; L-2-aminoadipate; kynurenine; PEP; quinolinate; xanthosine; 3-phospho-D-glycerate; 3-hydroxyanthranilate; UDP-glucuronate; 3-hydroxy-L-kynurenine; nicotinate ribonucleotide; orotidine-5-phosphate; sn-glycerol-3-phosphate; argininosuccinate; O-acetylcarnitine; O-propanoylcarnitine; (6Z,9Z)-octadecadienoylcarnitine; octadecenoylcarnitine(5); stearoylcarnitine; L-palmitoylcarnitine; palmitoleoyl-carnitine; 8,9-EET; 12(S)-HPETE; 15(S)-HPETE; 15-Keto-Prostaglandin F2A; 21-hydroxypregnenolone; 4-hydroxyphenyllactate; 3-hydroxyisobutyrate; hydracrylate; 3-(3-Hydroxy-Phenyl)Propionate Hydroxy Derivative Glucuronide; 3-Methylhistidine; 4-acetamidobutanoate; gamma-butyrobetaine; 5,6-Dihydrouracil; 5(S)-HPETE; provitamin D3; Acetyl-Glycine.

Boundary reactions, extracellular, both ways: N-acetylornithine; Adipic Acid; SAM; (S)-2-aminobutanoate; 13(S)-HPODE; 5(S)-HETE; prostaglandin J2; lipoxin A4; anandamide; 5,6-EET; 11,12-EET; 14,15-EET; 9(10)-EpOME; 12(13)-EpOME; 6-oxo-prostaglandin F1alpha; beta-hydroxy-beta-methylbutyrate; 3-O-methyldopa; 6-trans-LTB4; 15(S)-HETrE; 15-deoxy-PGD2; androsterone sulfate; 15(S)-HEPE; leukotriene B5; 14,15-DiHETE; cortisone; Dodecanedioic Acid; methylmalonate; Hexadecanediocacid; homogentisate; Homocitrulline; hexanoyl-CoA; linoleic-carnitine; L-pipecolate; (R)-mevalonate; L-hydroxylysine; Sebacicacid; Suberic Acid; N6,N6,N6-trimethyl-L-lysine; tetradecenoylcarnitine(5); thromboxane B2; urocanate; 10-HETE; 3-(3-Hydroxy-Phenyl)Propionate; 3-methoxytyramine; 5-aminolevulinate; D-Arabitol; allantoin; cis-gondoic acid; lauric acid; glycolate; phenylacetate; 3-phosphoserine; (9E)-tetradecenoic acid; hippurate; benzoate; normetanephrine; 16alpha-hydroxyestrone; retinal; maltotetraose; dihydrobiopterin; tetrahydrobiopterin; Prolyl-Histidyl-Tyrosine; SM pool; L-Homocystine; F1alpha; glcnac-alpha-1,4-core 1; N-acetylgalactosamine; N-acetylneuraminate; creatine-phosphate; azelaic acid; 3alpha,7alpha-dihydroxy-5beta-cholestanate; 3alpha,7alpha,12alpha-trihydroxy-5beta-cholestanate; 7alpha-hydroxycholest-4-en-3-one; 7-Ketolithocholate; 2-oxobutyrate; D-gluconic acid; fumarate; malate; PPi; indoleacetate; NH4+; galactitol; glucuronate; putrescine; spermidine; xanthine; 4-hydroxybenzoate; 3,4-dihydroxyphenylacetate; phenylpyruvate; tyramine; 2-hydroxyphenylacetate; lanosterol; vanillylmandelate; glyoxalate; isovalerylglycine; Succinylacetone; 2-Hydroxy-Isovalerate; 2-Methyl-3-Hydroxy-Valerate; 3-Hydroxy-3-Methyl-Glutarate; 3-Hydroxy-Glutarate; 4-Hydroxy-Butyrate; N-acetyl-L-cysteine; 4-coumarate; 15(R)-HEPE; ecgonine-methyl ester; 12-hydroxy-arachidonate; 18-hydroxy-arachidonate; squalene; 5-guanidino-2-oxopentanoate; 4-androstene-3,17-dione; dehydroepiandrosterone; 5alpha-androstane-3,17-dione; 5alpha-androstane-3alpha,17beta-diol; estrone; 2-hydroxyestrone; 2-methoxyestradiol-17beta; 21-hydroxyallopregnanolone; 11-deoxycortisol; 11-deoxycorticosterone; pregnenolone; allopregnanolone; 17alpha-hydroxyprogesterone; 17alpha-hydroxypregnenolone; 5alpha-pregnane-3,20-dione; pregnenolone sulfate; 17alpha-hydroxypregnenolone sulfate; 24-hydroxycholesterol; 26-hydroxycholesterol; 25-hydroxycholesterol; desmosterol; cholesterol-sulfate; 3-iodo-L-tyrosine; 3,5-diiodo-L-tyrosine; 13-cis-retinoate; 9-cis-retinoate; 2,5-dihydroxybenzoate; 3,4-dihydroxymandelate; formyl-N-acetyl-5-methoxykynurenamine; peroxynitrite; (18R)-HEPE; 5(S)-HEPE; 5,15-DiHETE; 11-dehydro-thromboxane B2; 4-hydroxy-2-nonenal; homocysteine-thiolactone; gamma-glutamyl-cysteine; N8-acetylspermidine; 5-methoxytryptophol; melatonin; 6-hydroxymelatonin.

Boundary reactions, extracellular, both ways: picolinic acid; salsolinol; uroporphyrin I; N-methylhistamine; porphobilinogen; 1,3-diaminopropane; methylamine; propane-1,2-diol; L-xylulose; D-xylulose; malonic-dialdehyde; sphingosine; hexadecenoylcarnitine(9); imidazole-4-acetate; 5-hydroxytryptophol; 5,10-methylene-THF; protoporphyrin; aminoacetone; quinonoid dihydrobiopterin; sphinganine; selenomethionine; N1-acetylspermidine; calcitriol; pristanic acid; 12,13-hydroxyoctadec-9(z)-enoate; 9,10-hydroxyoctadec-12(Z)-enoate; fructose-1,6-bisphosphate; cocaine; 5-amino-2-oxopentanoic acid; apoE; Dopamine 4-O-Sulphate; Dopamine-4-O-Glucuronide; Dopamine-3-O-Glucuronide; 5-S-glutathionyl-dopamine; glucosylceramide pool; GM3; 3,4-Dihydroxyphenylethanol; PI pool; 12(S)-HHT; 5-S-glutathionyl-L-dopa; Galactosyl Glucosyl Ceramide; NADH; Ursodeoxycholic acid 3-sulfate; allopurinol; desacyl dehydro-pravastatin; oxypurinol; pravastatin; 2-arachidonoylglycerol; TAG-chylomicron pool; (10Z)-heptadecenoic acid; (11Z,14Z,17Z)-eicosatrienoic acid; (13Z)-eicosenoic acid; (13Z,16Z)-docosadienoic acid; 10,13,16-docosatriynoic acid; 12,15,18,21-tetracosatetraenoic acid; 13,16,19-docosatrienoic acid; 8,11-eicosadienoic acid; 9-eicosenoic acid; cis-cetoleic acid; henicosanoic acid; mead acid; physeteric acid; tricosanoic acid; retinyl palmitate; biomass; chenodiol; LacCer pool; arachidonate derivatives.

Subsystem: Exchange/demand reactions